One subsystem of 37915.26 (emmamglass/ProbioticsAndWomensHealth), a genome-scale metabolic model of Dietzia maris: 7 reactions and 13 genes.
The model file names no subsystems; reactions are grouped by the subsystem or pathway that their identifiers have in BiGG, VMH, KEGG or MetaCyc, so a group may be only a fragment of its pathway.
Gene identifiers with a prefix, such as fre:Franean1_3590, appear to be sequence matches in KEGG and can belong to other species.

reaction | equation | compartment | EC | gene rule | PMID
ATP:streptomycin 6-phosphotransferase | Streptomycin + ATP <-> Streptomycin 6-phosphate + ADP + H+ | cytosol | 2.7.1.72 | fre:Franean1_3590 | -
Dttp:Alpha-D-Glucose-1-Phosphate Thymidylyltransferase | Glucose-1-phosphate + TTP <-> PPi + dTDPglucose | cytosol | 2.7.7.24 | dpc:A6048_13095 or xyl:ET495_09035 | -
Dtdp-Glucose 4,6-Dehydratase | dTDPglucose -> dTDP-4-oxo-6-deoxy-D-glucose + H2O | cytosol | 4.2.1.46 | dit:C3V38_02245 or hma:rrnAC2178 | -
dTDP-4-dehydro-6-deoxy-D-glucose 3,5-epimerase | dTDP-4-oxo-6-deoxy-D-glucose <-> dTDP-4-oxo-L-rhamnose | cytosol | 5.1.3.13 | dlu:A6035_12195 | -
Dtdp-4-Dehydrorhamnose Reductase | dTDP-4-oxo-L-rhamnose + NADPH + H+ <-> dTDP-rhamnose + NADP | cytosol | 1.1.1.133 | dpc:A6048_13090 | -
1D-myo-inositol-3-phosphate lyase (isomerizing) | 6-O-phosphonato-alpha-D-glucopyranose -> Inositol 3-phosphate | cytosol | 5.5.1.4 | dpc:A6048_17235 | -
Myo-Inositol-1(Or 4)-Monophosphatase | Inositol 3-phosphate + H2O -> Phosphate + L-Inositol | cytosol | 3.1.3.25 | dit:C3V38_10925 or dlu:A6035_06855 or pru:PRU_1146 or dlu:A6035_07420 or rle:RL4091 | -

Genes: dit:C3V38_10925, dlu:A6035_06855, pru:PRU_1146, dlu:A6035_07420, rle:RL4091, fre:Franean1_3590, dit:C3V38_02245, hma:rrnAC2178, dpc:A6048_13095, xyl:ET495_09035, dpc:A6048_13090, dlu:A6035_12195, dpc:A6048_17235

Subsystem: Streptomycin biosynthesis